Pseudomonas_aeruginosa_M37351_SEED_model (liaochen1988/Source_code_for_Pseudomonas_Metabolomics_Paper): Exchange and demand reactions
Organism: Pseudomonas aeruginosa
98 reactions.

Boundary reactions, extracellular_0, both ways: H+; Fumarate; Urea; Succinate; L-methionine R-oxide; Pb; Glycine; PPi; Salicin; L-Proline; Na+; Cd2+; Cbl; L-Lysine; Cadaverine; GLUM; D-Fructose; H2O; L-Glutamate; Ubiquinone-8; Ubiquinol-8; Cu2+; Glycerol-3-phosphate; L-Leucine; D-Mannitol; (R)-3-Hydroxybutanoate; NH3; L-Arginine; Ornithine; hexanesulfonate; Malonate; Maltose; Nicotinamide ribonucleotide; Glycerol; GABA; L-Methionine; Zn2+; Palmitate; L-Histidine; Sucrose; ethanesulfonate; Dulcose; Taurine; D-Serine; Spermidine; L-Serine; D-Methionine; N-Acetyl-D-glucosamine; L-Alanine; Ursin; Putrescine; XAN; Allantoin; Sorbitol; Vitamin B12r; D-Alanine; Cytosine; Mg; K+; D-Mannose; Thiamin; L-Lactate; Isethionate; butanesulfonate; Phosphate; L-Tryptophan; Sulfate; fe3; Myristic acid; Mn2+; Co2+; L-Methionine S-oxide; Hg2+; Aminoethanol; L-Cysteate; D-Glucose; MOPS; TRHL; HYXN; Sulfoacetate; H2S2O3; L-Tyrosine; L-Isoleucine; O2; Vitamin B12; Choline; methanesulfonate; Uracil; L-Valine; ocdca; L-Phenylalanine; L-Malate; CO2; Cl-; Ca2+; 4-Hydroxy-benzylalcohol.
Boundary reactions, cytosol_0, both ways: glycogen(n-1); Biomass.